bin83.mdl (vicru93/Community-scale-metabolic-modelling-in-AD): genome-scale metabolic model of an organism or community that the file does not name
File bin83.mdl.xml in the GitHub repository vicru93/Community-scale-metabolic-modelling-in-AD.

The model has 507 reactions, 522 metabolites and 259 genes. Metabolites by compartment: cytosol 452, extracellular space 70.
The model file names no subsystems; reactions are grouped by the subsystem or pathway that their identifiers have in BiGG, VMH, KEGG or MetaCyc, so a group may be only a fragment of its pathway.

Subsystems (reactions, genes):
- Exchange and demand reactions: 71, 0
- Reactions with no subsystem: 56, 156
- Transport: 48, 9
- Purine metabolism: 30, 17
- Pyrimidine metabolism: 27, 13
- Porphyrin and chlorophyll metabolism: 18, 2
- Lipopolysaccharide biosynthesis: 12, 0
- Arginine and proline metabolism: 10, 2
- Histidine metabolism: 10, 0
- Ubiquinone and other terpenoid-quinone biosynthesis: 9, 0
- Glycolysis / Gluconeogenesis: 8, 14
- Alanine, aspartate and glutamate metabolism: 8, 2
- Terpenoid backbone biosynthesis: 8, 1
- Transport, extracellular: 7, 0
- Fatty acid elongation: 7, 0
- Valine, leucine and isoleucine degradation: 7, 0
- Inorganic Ion Transport and Metabolism: 6, 3
- One carbon pool by folate: 6, 5
- Glycerophospholipid metabolism: 6, 0
- Peptidoglycan biosynthesis: 5, 6
- Nicotinate and nicotinamide metabolism: 5, 4
- Glycine, serine and threonine metabolism: 5, 4
- Pyruvate metabolism: 5, 6
- Lysine biosynthesis: 5, 4
- Cofactor and Prosthetic Group Biosynthesis: 5, 0
- Transport, Inner Membrane: 4, 2
- Amino sugar and nucleotide sugar metabolism: 4, 4
- Citrate cycle (TCA cycle): 4, 2
- Nitrogen metabolism: 4, 0
- Pantothenate and CoA biosynthesis: 4, 0
- Cysteine and methionine metabolism: 4, 0
- Vitamin B6 metabolism: 3, 2
- Oxidative Phosphorylation: 3, 2
- Pentose phosphate pathway: 3, 3
- Fatty acid biosynthesis: 3, 2
- D-Alanine metabolism: 3, 4
- Valine, leucine and isoleucine biosynthesis: 3, 0
- Methane metabolism: 3, 0
- superpathway of chorismate metabolism: 3, 0
- Propanoate metabolism: 3, 0
- Fructose and mannose metabolism: 2, 4
- Amino Acid Metabolism: 2, 2
- Murein Recycling: 2, 2
- Murein Biosynthesis: 2, 2
- Sulfur metabolism: 2, 1
- Glyoxylate and dicarboxylate metabolism: 2, 2
- long-chain fatty acid activation: 2, 2
- Transport, Outer Membrane Porin: 2, 0
- Transport, Mitochondrial: 2, 0
- Riboflavin metabolism: 2, 0
- Phenylalanine, tyrosine and tryptophan biosynthesis: 2, 0
- D-Glutamine and D-glutamate metabolism: 2, 0
- Glutathione metabolism: 2, 0
- poly(ribitol phosphate) wall teichoic acid biosynthesis I (B. subtilis): 1, 2
- Teichoic acid biosynthesis: 1, 1
- superoxide radicals degradation: 1, 2
- Galactose metabolism: 1, 2
- rubber biosynthesis: 1, 2
- Butanoate metabolism: 1, 2
- ophiobolin F biosynthesis: 1, 1
- Quinone Biosynthesis: 1, 1
- Streptomycin biosynthesis: 1, 2
- Pentose and glucuronate interconversions: 1, 2
- Nucleotide Metabolism: 1, 2
- pentose phosphate pathway (oxidative branch) I: 1, 2
- Fatty acid activation: 1, 2
- ATP biosynthesis: 1, 2
- thioredoxin pathway: 1, 4
- thiazole component of thiamine diphosphate biosynthesis I: 1, 2
- Transport, Nuclear: 1, 0
- Lysine degradation: 1, 0
- Tryptophan metabolism: 1, 0
- Nucleotide Salvage Pathway: 1, 0
- aminopropanol phosphate biosynthesis II: 1, 0
- L-lysine degradation VII: 1, 0
- Oxidoreduction of electron transfer metabolites: 1, 0
- superpathway of (Kdo)2-lipid A biosynthesis: 1, 0
- Threonine and Lysine Metabolism: 1, 0
- iron reduction and absorption: 1, 0
- Glycerolipid metabolism: 1, 0
- Taurine and hypotaurine metabolism: 1, 0
- Valine, leucine, and isoleucine metabolism: 1, 0
- Fatty Acid Degradation: 1, 0
- L-lysine biosynthesis I: 1, 0
- acetyl-CoA biosynthesis II (NADP-dependent pyruvate dehydrogenase): 1, 0
- superpathway of phospholipid biosynthesis I (bacteria): 1, 0
- Alternate Carbon Metabolism: 1, 0
- Fatty acid oxidation: 1, 0
- glycine betaine biosynthesis IV (from glycine): 1, 0
- Fatty Acid Metabolism: 1, 0
- L-isoleucine degradation I: 1, 0
- Carbon fixation pathways in prokaryotes: 1, 0
- Phenylalanine metabolism: 1, 0
- Lipids: 1, 0
- Cysteine Metabolism: 1, 0
- glycerol degradation V: 1, 0
- Thiamine metabolism: 1, 0
- Synthesis and degradation of ketone bodies: 1, 0
- Transport, Peroxisomal: 1, 0

Biomass reaction GramNegativeBiomass: 0.0121667 DNA + 0.544167 Protein + 0.191167 mRNA + 0.00160004 CoA + 0.00160004 ACP + 0.00160004 NAD + 0.00160004 NADP + 0.00160004 K+ + 0.00160004 Mg + 0.00160004 fe3 + 0.00160004 Ca2+ + 0.00160004 Cl- + 0.00160004 Co2+ + 0.00160004 Cu2+ + 0.00160004 FAD + 0.00160004 Fe2+ + 0.00160004 Mn2+ + 0.00160004 Sulfate + 0.00160004 Zn2+ + 0.00160004 Pyridoxal phosphate + 0.00160004 Riboflavin + 0.00160004 S-Adenosyl-L-methionine + 0.00160004 10-Formyltetrahydrofolate + 0.00160004 Tetrahydrofolate + 0.00160004 5-Methyltetrahydrofolate + 0.00160004 GSH + 0.00160004 Heme + 0.00160004 Siroheme + 0.00160004 Spermidine + 0.00160004 Putrescine + 0.00160004 TPP + 0.00160004 Ubiquinone-8 + 0.00160004 2-Demethylmenaquinone 8 + 0.00160004 Menaquinone 8 + 0.00160004 Calomide + 0.0248035 Stearoylcardiolipin (B. subtilis) + 0.0248035 Phosphatidylglycerol dioctadecanoyl + 0.0248035 phosphatidylethanolamine dioctadecanoyl + 0.0320793 Lauroyl-KDO2-lipid IV(A) + 0.0320793 Bactoprenyl diphosphate + 0.0320793 Peptidoglycan polymer (n subunits) + 40 ATP + 40 H2O => 0.00160004 apo-ACP + 39.9984 Phosphate + 0.00160004 Dimethylbenzimidazole + 0.00160004 Cobinamide + 0.0320793 Peptidoglycan polymer (n-1 subunits) + 40 ADP + 40 H+ + Biomass